L-tyrosine degradation III in an organism or community that the file does not name
Subsystem of C_beijerinckii_13821 (DriesClose/Validation-PaRMMoSaHN), a genome-scale metabolic model of an organism or community that the file does not name. It holds 20 reactions and 14 genes.

reaction | equation | compartment | EC | gene rule | PMID
L-Tryptophan:2-oxoglutarate aminotransferase | 2-Oxoglutarate + L-Tryptophan <=> L-Glutamate + Indolepyruvate | cytosol | 2.6.1.1, 2.6.1.57, 2.6.1.27 | EGBHEG_00200 or EGBHEG_09735 or EGBHEG_10665 | -
L-Phenylalanine:2-oxoglutarate aminotransferase | 2-Oxoglutarate + L-Phenylalanine <=> L-Glutamate + Phenylpyruvate | cytosol | 2.6.1.1, 2.6.1.57, 2.6.1.27 | EGBHEG_00200 or EGBHEG_09735 or EGBHEG_10665 | -
5-Hydroxy-L-tryptophan:2-oxoglutarate aminotransferase | 2-Oxoglutarate + 5-Hydroxy-L-tryptophan <=> L-Glutamate + 5-Hydroxyindolepyruvate | cytosol | 2.6.1.1, 2.6.1.57, 2.6.1.27 | EGBHEG_00200 or EGBHEG_09735 or EGBHEG_10665 | -
Ethanol:NAD+ oxidoreductase | NAD + Ethanol <=> H+ + NADH + Acetaldehyde | cytosol | 1.1.1.1 | EGBHEG_21390 or EGBHEG_23635 | -
Glycerol:NAD+ oxidoreductase | NAD + Glycerol <=> H+ + NADH + D-Glyceraldehyde | cytosol | 1.1.1.1 | EGBHEG_13255 or EGBHEG_14870 or EGBHEG_21390 or EGBHEG_23635 | -
Retinol:NAD+ oxidoreductase | NAD + Retinol <=> H+ + NADH + Retinal | cytosol | 1.1.1.1 | EGBHEG_14345 or EGBHEG_21390 or EGBHEG_23635 | -
Propane-1,3-diol:NAD+ 1-oxidoreductase | H+ + NADH + Propanal <=> NAD + Optal | cytosol | 1.1.1.1 | EGBHEG_00960 or EGBHEG_02120 or EGBHEG_03285 or EGBHEG_09470 or EGBHEG_12345 or EGBHEG_21390 or EGBHEG_22150 or EGBHEG_23635 | -
Phenylethylalcohol:NAD+ oxidoreductase | NAD + 2-phenylethanol <=> H+ + NADH + alpha-Tolualdehyde | cytosol | 1.1.1.1 | EGBHEG_21390 or EGBHEG_23635 | -
4-Hydroxyphenylethanol:NAD+ oxidoreductase | NAD + Tyrosol <=> H+ + NADH + 4-Hydroxyphenylacetaldehyde | cytosol | 1.1.1.1 | EGBHEG_21390 or EGBHEG_23635 | -
rxn03282 | NAD + 5beta-Cholestane-3alpha,7alpha,26-triol <=> H+ + NADH + 3alpha,7alpha-Dihydroxy-5beta-cholestan-26-al | cytosol | 1.1.1.1 | EGBHEG_21390 or EGBHEG_23635 | -
3,4-Dihydroxyphenylethyleneglycol:NAD+ oxidoreductase | NAD + 3,4-Dihydroxyphenylethyleneglycol <=> H+ + NADH + 3,4-Dihydroxymandelaldehyde | cytosol | 1.1.1.1 | EGBHEG_21390 or EGBHEG_23635 | -
3-Methylbutanol:NAD(P) oxidoreductase | NAD + Isoamyl alcohol <=> H+ + NADH + 3-Methylbutanal | cytosol | 1.1.1.1 | EGBHEG_21390 or EGBHEG_23635 | -
1-hydroxymethylnaphthalene:NAD+ oxidoreductase | NAD + 1-Naphthalenemethanol <=> H+ + NADH + 1-Naphthaldehyde | cytosol | 1.1.1.1 | EGBHEG_21390 or EGBHEG_23635 | -
(2-naphthyl)methanol:NAD+ oxidoreductase | NAD + (2-Naphthyl)methanol <=> H+ + NADH + 2-Naphthaldehyde | cytosol | 1.1.1.1 | EGBHEG_21390 or EGBHEG_23635 | -
Trichloroethanol:NAD+ oxidoreductase | H+ + NADH + Chloral hydrate => H2O + NAD + Trichloroethanol | cytosol | 1.1.1.1 | EGBHEG_21390 or EGBHEG_23635 | -
alcophosphamide:NAD+ oxidoreductase | H+ + NADH + Aldophosphamide <=> NAD + Alcophosphamide | cytosol | 1.1.1.1 | EGBHEG_21390 or EGBHEG_23635 | -
2-phenyl-1,3-propanediol monocarbamate:NAD+ oxidoreductase | NAD + 2-Phenyl-1,3-propanediol monocarbamate <=> H+ + NADH + 3-Carbamoyl-2-phenylpropionaldehyde | cytosol | 1.1.1.1 | EGBHEG_21390 or EGBHEG_23635 | -
4-hydroxy-5-phenyltetrahydro-1,3-oxazin-2-one:NAD+ oxidoreductase | NAD + 4-Hydroxy-5-phenyltetrahydro-1,3-oxazin-2-one <=> H+ + NADH + 5-Phenyl-1,3-oxazinane-2,4-dione | cytosol | 1.1.1.1 | EGBHEG_21390 or EGBHEG_23635 | -
trans-3-Chloro-2-propene-1-ol:NAD+ oxidoreductase | NAD + trans-3-Chloro-2-propene-1-ol <=> H+ + NADH + 3-Chloroallyl aldehyde | cytosol | 1.1.1.1 | EGBHEG_21390 or EGBHEG_23635 | -
cis-3-Chloro-2-propene-1-ol:NAD+ oxidoreductase | NAD + cis-3-Chloro-2-propene-1-ol <=> H+ + NADH + cis-3-Chloroallyl aldehyde | cytosol | 1.1.1.1 | EGBHEG_21390 or EGBHEG_23635 | -